EMBL GEMs Clostridium paraputrificum AGR2156: Threonine and Lysine Metabolism
Organism: Clostridium paraputrificum AGR2156
13 reactions and 17 genes.
The model file names no subsystems; reactions are grouped by the subsystem or pathway that their identifiers have in BiGG, VMH, KEGG or MetaCyc, so a group may be only a fragment of its pathway.

1. Aspartate kinase, EC 2.7.2.4
   L-Aspartate + ATP ⇌ 4-Phospho-L-aspartate + ADP  (cytosol)
   Genes: dapG [WP_027097553_1] or G594_RS0110705 [WP_027098579_1]

2. Aspartate-semialdehyde dehydrogenase, EC 1.2.1.11
   L-Aspartate 4-semialdehyde + NADP+ + Phosphate ⇌ 4-Phospho-L-aspartate + H+ + NADPH  (cytosol)
   Genes: G594_RS0105215 [WP_027097610_1]

3. Homoserine dehydrogenase (NADPH), EC 1.1.1.3
   L-Homoserine + NADP+ ⇌ L-Aspartate 4-semialdehyde + H+ + NADPH  (cytosol)
   Genes: G594_RS0103090 [WP_027097217_1] or G594_RS0117175 [WP_027099677_1]

4. Dihydrodipicolinate synthase
   L-Aspartate 4-semialdehyde + Pyruvate → 2,3-Dihydrodipicolinate + H+ + 2 H2O  (cytosol)
   Genes: dapA [WP_027097609_1] or dapA [WP_027098132_1]

5. Dihydrodipicolinate reductase (NADPH), EC 1.3.1.26
   2,3-Dihydrodipicolinate + H+ + NADPH → NADP+ + 2,3,4,5-Tetrahydrodipicolinate  (cytosol)
   Genes: dapB [WP_027097608_1]

6. Tetrahydrodipicolinate succinylase, EC 2.3.1.117
   H2O + Succinyl-CoA + 2,3,4,5-Tetrahydrodipicolinate → CoA + N-Succinyl-2-L-amino-6-oxoheptanedioate  (cytosol)
   Genes: dapD [WP_027097606_1]

7. Succinyldiaminopimelate transaminase, EC 2.6.1.17
   2-Oxoglutarate + N-Succinyl-LL-2,6-diaminoheptanedioate ⇌ L-Glutamate + N-Succinyl-2-L-amino-6-oxoheptanedioate  (cytosol)
   Genes: G594_RS0117880 [WP_034867266_1]

8. Homoserine kinase, EC 2.7.1.39
   ATP + L-Homoserine → ADP + H+ + O-Phospho-L-homoserine  (cytosol)
   Genes: thrB [WP_027096837_1]

9. Threonine synthase, EC 4.2.3.1
   H2O + O-Phospho-L-homoserine → Phosphate + L-Threonine  (cytosol)
   Genes: thrC [WP_027096838_1]

10. Succinyl-diaminopimelate desuccinylase, EC 3.5.1.18
   H2O + N-Succinyl-LL-2,6-diaminoheptanedioate → LL-2,6-Diaminoheptanedioate + Succinate  (cytosol)
   Genes: G594_RS0109970 [WP_027098452_1] or G594_RS0117055 [WP_027099656_1]

11. Diaminopimelate epimerase, EC 5.1.1.7
   LL-2,6-Diaminoheptanedioate ⇌ Meso-2,6-Diaminoheptanedioate  (cytosol)
   Genes: dapF [WP_027097899_1]

12. Diaminopimelate decarboxylase, EC 4.1.1.20
   Meso-2,6-Diaminoheptanedioate + H+ → CO2 + L-Lysine  (cytosol)
   Genes: lysA [WP_027097228_1]

13. Lysine decarboxylase, EC 4.1.1.18
   H+ + L-Lysine → 1,5-Diaminopentane + CO2  (cytosol)
   Genes: G594_RS0105330 [WP_027097630_1] or G594_RS0114805 [WP_027099270_1]